A KEGG organism pathway
Organism: Spirosoma pollinicola (Prokaryotes > Bacteria > Bacteroidota > Spirosoma)
Genes are placed on KEGG's reference pathway by orthology. The organism may not use every step.

Reaction sequence 1:
1. beta-D-Glucose 6-phosphate => D-Glucono-1,5-lactone 6-phosphate. beta-D-Glucose 6-phosphate + NADP+ <=> D-Glucono-1,5-lactone 6-phosphate + NADPH + H+ (R02736, EC 1.1.1.363, 1.1.1.49). Catalysed by glucose-6-phosphate 1-dehydrogenase: CWM47_00175. Alternatively: beta-D-Glucose 6-phosphate + NAD+ <=> D-Glucono-1,5-lactone 6-phosphate + NADH + H+ (R10907, EC 1.1.1.363). Catalysed by glucose-6-phosphate 1-dehydrogenase: CWM47_00175.
2. D-Glucono-1,5-lactone 6-phosphate => 6-Phospho-D-gluconate. D-Glucono-1,5-lactone 6-phosphate + H2O <=> 6-Phospho-D-gluconate (R02035, EC 3.1.1.31). Catalysed by 6-phosphogluconolactonase: pgl (CWM47_00165); 6-phosphogluconolactonase: CWM47_15525.
3. 6-Phospho-D-gluconate => D-Ribulose 5-phosphate. 6-Phospho-D-gluconate + NADP+ <=> D-Ribulose 5-phosphate + CO2 + NADPH + H+ (R01528, EC 1.1.1.44). Catalysed by 6-phosphogluconate dehydrogenase: gnd (CWM47_24655). Alternatively: 6-Phospho-D-gluconate + NAD+ <=> D-Ribulose 5-phosphate + CO2 + NADH + H+ (R10221, EC 1.1.1.343). Catalysed by 6-phosphogluconate dehydrogenase: gnd.
4. D-Ribulose 5-phosphate <=> D-Xylulose 5-phosphate (R01529, EC 5.1.3.1). Catalysed by ribulose-phosphate 3-epimerase: CWM47_07665.
5. From the product of step 3: D-Ribulose 5-phosphate <=> D-Ribose 5-phosphate. D-Ribose 5-phosphate <=> D-Ribulose 5-phosphate (R01056, EC 5.3.1.6). Catalysed by ribose 5-phosphate isomerase B: rpiB (CWM47_00180).
6. D-Ribose 5-phosphate + D-Xylulose 5-phosphate <=> Sedoheptulose 7-phosphate + D-Glyceraldehyde 3-phosphate. Sedoheptulose 7-phosphate + D-Glyceraldehyde 3-phosphate <=> D-Ribose 5-phosphate + D-Xylulose 5-phosphate (R01641, EC 2.2.1.1). Catalysed by transketolase: CWM47_02175, CWM47_02190, CWM47_13640, CWM47_13650, tkt (CWM47_20330).
7. Sedoheptulose 7-phosphate + D-Glyceraldehyde 3-phosphate <=> D-Erythrose 4-phosphate + D-Fructose 6-phosphate (R08575, EC 2.2.1.2). Catalysed by transaldolase: fsa (CWM47_18030), tal (CWM47_20335).
8. D-Erythrose 4-phosphate + D-Xylulose 5-phosphate <=> D-Fructose 6-phosphate + D-Glyceraldehyde 3-phosphate. D-Fructose 6-phosphate + D-Glyceraldehyde 3-phosphate <=> D-Erythrose 4-phosphate + D-Xylulose 5-phosphate (R01067, EC 2.2.1.1). Catalysed by transketolase: CWM47_02175, CWM47_02190, CWM47_13640, CWM47_13650, tkt.
9. D-Fructose 6-phosphate <=> alpha-D-Glucose 6-phosphate. alpha-D-Glucose 6-phosphate <=> D-Fructose 6-phosphate (R13199, EC 5.3.1.9). Catalysed by glucose-6-phosphate isomerase: CWM47_09005.
10. alpha-D-Glucose 6-phosphate <=> beta-D-Glucose 6-phosphate (R02739, EC 5.3.1.9). Catalysed by glucose-6-phosphate isomerase: CWM47_09005.

Reaction sequence 2:
1. alpha-D-Glucose => alpha-D-Glucose 6-phosphate. ATP + alpha-D-Glucose <=> ADP + alpha-D-Glucose 6-phosphate (R01786, EC 2.7.1.2). Catalysed by glucokinase: CWM47_02745, CWM47_11165, CWM47_15915, CWM47_20170, CWM47_26055.
2. alpha-D-Glucose 6-phosphate <=> D-Fructose 6-phosphate. Reaction R13199 (CWM47_09005), as in step 9 of reaction sequence 1.
3. D-Fructose 6-phosphate => D-Fructose 1,6-bisphosphate. ATP + D-Fructose 6-phosphate <=> ADP + D-Fructose 1,6-bisphosphate (R00756, EC 2.7.1.11). Catalysed by 6-phosphofructokinase 1: pfkA (CWM47_05725).
4. D-Fructose 1,6-bisphosphate <=> Glycerone phosphate + D-Glyceraldehyde 3-phosphate (R01068, EC 4.1.2.13). Catalysed by fructose-bisphosphate aldolase, class II: CWM47_13240.
5. Glycerone phosphate <=> D-Glyceraldehyde 3-phosphate. D-Glyceraldehyde 3-phosphate <=> Glycerone phosphate (R01015, EC 5.3.1.1). Catalysed by triosephosphate isomerase (TIM): CWM47_10550.
6. D-Glyceraldehyde 3-phosphate <=> 3-Phospho-D-glyceroyl phosphate. D-Glyceraldehyde 3-phosphate + Orthophosphate + NAD+ <=> 3-Phospho-D-glyceroyl phosphate + NADH + H+ (R01061, EC 1.2.1.12). Catalysed by glyceraldehyde 3-phosphate dehydrogenase (phosphorylating): CWM47_13810, gap (CWM47_14600).
7. 3-Phospho-D-glyceroyl phosphate <=> 3-Phospho-D-glycerate. ATP + 3-Phospho-D-glycerate <=> ADP + 3-Phospho-D-glyceroyl phosphate (R01512, EC 2.7.2.3). Catalysed by phosphoglycerate kinase: pgk (CWM47_02895).
8. 3-Phospho-D-glycerate <=> 2-Phospho-D-glycerate. 2-Phospho-D-glycerate <=> 3-Phospho-D-glycerate (R01518, EC 5.4.2.11, 5.4.2.12). Catalysed by 2,3-bisphosphoglycerate-dependent phosphoglycerate mutase: CWM47_11930; 2,3-bisphosphoglycerate-independent phosphoglycerate mutase: CWM47_11795.
9. 2-Phospho-D-glycerate <=> Phosphoenolpyruvate. 2-Phospho-D-glycerate <=> Phosphoenolpyruvate + H2O (R00658, EC 4.2.1.11). Catalysed by enolase 1/2/3: CWM47_11780.
10. Phosphoenolpyruvate => Pyruvate. ATP + Pyruvate <=> ADP + Phosphoenolpyruvate (R00200, EC 2.7.1.40). Catalysed by pyruvate kinase: pyk (CWM47_29035).

Reaction sequence 3:
1. Acetyl-CoA + Oxaloacetate <=> Citrate. Citrate + CoA <=> Acetyl-CoA + H2O + Oxaloacetate (R00351, EC 2.3.3.1). Catalysed by citrate synthase: gltA (CWM47_11760).
2. Citrate => Isocitrate. Citrate <=> cis-Aconitate + H2O (R01325, EC 4.2.1.3). Catalysed by aconitate hydratase A / 2-methylisocitrate dehydratase: CWM47_14470. Then: Isocitrate <=> cis-Aconitate + H2O (R01900, EC 4.2.1.3). Catalysed by aconitate hydratase A / 2-methylisocitrate dehydratase: CWM47_14470. Alternatively: Citrate <=> Isocitrate (R01324, EC 4.2.1.3). Catalysed by aconitate hydratase A / 2-methylisocitrate dehydratase: CWM47_14470.
3. Isocitrate => 2-Oxoglutarate. Isocitrate + NADP+ <=> Oxalosuccinate + NADPH + H+ (R01899, EC 1.1.1.42). Catalysed by isocitrate dehydrogenase: CWM47_24000. Then: Oxalosuccinate <=> 2-Oxoglutarate + CO2 (R00268, EC 1.1.1.42). Catalysed by isocitrate dehydrogenase: CWM47_24000. Alternatively: Isocitrate + NADP+ <=> 2-Oxoglutarate + CO2 + NADPH + H+ (R00267, EC 1.1.1.42). Catalysed by isocitrate dehydrogenase: CWM47_24000.
4. 2-Oxoglutarate + Enzyme N6-(lipoyl)lysine => [Dihydrolipoyllysine-residue succinyltransferase] S-succinyldihydrolipoyllysine. 2-Oxoglutarate + Thiamin diphosphate <=> 3-Carboxy-1-hydroxypropyl-ThPP + CO2 (R00621, EC 1.2.4.2). Catalysed by 2-oxoglutarate dehydrogenase E1 component: CWM47_11805. Then: 3-Carboxy-1-hydroxypropyl-ThPP + Enzyme N6-(lipoyl)lysine <=> [Dihydrolipoyllysine-residue succinyltransferase] S-succinyldihydrolipoyllysine + Thiamin diphosphate (R03316, EC 1.2.4.2). Catalysed by 2-oxoglutarate dehydrogenase E1 component: CWM47_11805. Alternatively: 2-Oxoglutarate + Enzyme N6-(lipoyl)lysine <=> [Dihydrolipoyllysine-residue succinyltransferase] S-succinyldihydrolipoyllysine + CO2 (R01700, EC 1.2.4.2). Catalysed by 2-oxoglutarate dehydrogenase E1 component: CWM47_11805.
5. [Dihydrolipoyllysine-residue succinyltransferase] S-succinyldihydrolipoyllysine => Succinyl-CoA + Enzyme N6-(dihydrolipoyl)lysine. Succinyl-CoA + Enzyme N6-(dihydrolipoyl)lysine <=> CoA + [Dihydrolipoyllysine-residue succinyltransferase] S-succinyldihydrolipoyllysine (R02570, EC 2.3.1.61). Catalysed by 2-oxoglutarate dehydrogenase E2 component (dihydrolipoamide succinyltransferase): CWM47_07330, CWM47_11800.
6. Enzyme N6-(dihydrolipoyl)lysine => Enzyme N6-(lipoyl)lysine. Enzyme N6-(dihydrolipoyl)lysine + NAD+ <=> Enzyme N6-(lipoyl)lysine + NADH + H+ (R07618, EC 1.8.1.4). Catalysed by dihydrolipoyl dehydrogenase: lpdA (CWM47_15635), lpdA (CWM47_27155).
7. Succinyl-CoA <=> Succinate. ATP + Succinate + CoA <=> ADP + Orthophosphate + Succinyl-CoA (R00405, EC 6.2.1.5). Catalysed by succinyl-CoA synthetase alpha subunit: CWM47_06450; succinyl-CoA synthetase beta subunit: CWM47_02150.
8. Succinate <=> Fumarate. Quinone + Succinate <=> Hydroquinone + Fumarate (R02164, EC 1.3.5.1). Catalysed by succinate dehydrogenase flavoprotein subunit: sdhA (CWM47_26090); succinate dehydrogenase iron-sulfur subunit: CWM47_00485, CWM47_26095; succinate dehydrogenase cytochrome b subunit: CWM47_26085.
9. Fumarate <=> (S)-Malate. (S)-Malate <=> Fumarate + H2O (R01082, EC 4.2.1.2). Catalysed by fumarate hydratase, class II: fumC (CWM47_00150).
10. (S)-Malate => Oxaloacetate. (S)-Malate + NAD+ <=> Oxaloacetate + NADH + H+ (R00342, EC 1.1.1.37). Catalysed by malate dehydrogenase: mdh (CWM47_04785). Alternatively: (S)-Malate + Quinone <=> Oxaloacetate + Hydroquinone (R00361, EC 1.1.5.4). Catalysed by malate dehydrogenase (quinone): CWM47_00070.

Reaction sequence 4:
1. Glycine + Lipoylprotein <=> [Protein]-S8-aminomethyldihydrolipoyllysine + CO2 (R03425, EC 1.4.4.2). Catalysed by glycine cleavage system P protein (glycine dehydrogenase): gcvP (CWM47_14915).
2. [Protein]-S8-aminomethyldihydrolipoyllysine + Tetrahydrofolate <=> Dihydrolipoylprotein + 5,10-Methylenetetrahydrofolate + Ammonia (R04125, EC 2.1.2.10). Catalysed by glycine cleavage system T protein (aminomethyltransferase): gcvT (CWM47_05170).
3. Dihydrolipoylprotein => Lipoylprotein. Dihydrolipoylprotein + NAD+ <=> Lipoylprotein + NADH + H+ (R03815, EC 1.8.1.4). Catalysed by dihydrolipoyl dehydrogenase: lpdA.
4. From the substrate of step 2: Glycine + Tetrahydrofolate => Ammonia + 5,10-Methylenetetrahydrofolate. Glycine + Tetrahydrofolate + NAD+ <=> 5,10-Methylenetetrahydrofolate + Ammonia + CO2 + NADH + H+ (R01221, EC 1.4.1.27). Catalysed by glycine cleavage system P protein (glycine dehydrogenase): gcvP; dihydrolipoyl dehydrogenase: lpdA; glycine cleavage system T protein (aminomethyltransferase): gcvT; glycine cleavage system H protein: gcvH (CWM47_24620).

Reaction sequence 5:
1. L-Serine => O-Acetyl-L-serine. L-Serine + Acetyl-CoA <=> O-Acetyl-L-serine + CoA (R00586, EC 2.3.1.30). Catalysed by serine O-acetyltransferase: CWM47_03990.
2. O-Acetyl-L-serine + Hydrogen sulfide => L-Cysteine. O-Acetyl-L-serine + Hydrogen sulfide <=> L-Cysteine + Acetate (R00897, EC 2.5.1.47). Catalysed by cysteine synthase: CWM47_26915, CWM47_35310.

Reaction sequence 6 (genes listed for only part of it):
1. CO2 + D-Ribulose 1,5-bisphosphate => 3-Phospho-D-glycerate. Reaction R00024. No gene is listed for this step.
2. 3-Phospho-D-glycerate <=> 3-Phospho-D-glyceroyl phosphate. Reaction R01512 (pgk), as in step 7 of reaction sequence 2.
3. 3-Phospho-D-glyceroyl phosphate <=> D-Glyceraldehyde 3-phosphate. Reaction R01061 (CWM47_13810, gap), as in step 6 of reaction sequence 2.
4. D-Glyceraldehyde 3-phosphate <=> Glycerone phosphate. Reaction R01015 (CWM47_10550), as in step 5 of reaction sequence 2.
5. D-Glyceraldehyde 3-phosphate + Glycerone phosphate <=> D-Fructose 1,6-bisphosphate. Reaction R01068 (CWM47_13240), as in step 4 of reaction sequence 2.
6. D-Fructose 1,6-bisphosphate => D-Fructose 6-phosphate. D-Fructose 1,6-bisphosphate + H2O <=> D-Fructose 6-phosphate + Orthophosphate (R00762, EC 3.1.3.11). Catalysed by fructose-1,6-bisphosphatase I: CWM47_06780.
7. D-Fructose 6-phosphate + D-Glyceraldehyde 3-phosphate <=> D-Erythrose 4-phosphate + D-Xylulose 5-phosphate. Reaction R01067 (CWM47_02175, CWM47_02190, CWM47_13640, CWM47_13650, tkt), as in step 8 of reaction sequence 1.
8. D-Erythrose 4-phosphate + Glycerone phosphate => Sedoheptulose 1,7-bisphosphate. Sedoheptulose 1,7-bisphosphate <=> Glycerone phosphate + D-Erythrose 4-phosphate (R01829, EC 4.1.2.13). Catalysed by fructose-bisphosphate aldolase, class II: CWM47_13240.
9. From the product of step 7: D-Erythrose 4-phosphate + D-Fructose 6-phosphate <=> Sedoheptulose 7-phosphate + D-Glyceraldehyde 3-phosphate. Reaction R08575 (fsa, tal), as in step 7 of reaction sequence 1.
10. From the product of step 8: Sedoheptulose 1,7-bisphosphate => Sedoheptulose 7-phosphate. Reaction R01845. No gene is listed for this step.
11. Sedoheptulose 7-phosphate + D-Glyceraldehyde 3-phosphate <=> D-Ribose 5-phosphate + D-Xylulose 5-phosphate. Reaction R01641 (CWM47_02175, CWM47_02190, CWM47_13640, CWM47_13650, tkt), as in step 6 of reaction sequence 1.
12. D-Ribose 5-phosphate <=> D-Ribulose 5-phosphate. Reaction R01056 (rpiB), as in step 5 of reaction sequence 1.
13. From the product of step 11: D-Xylulose 5-phosphate <=> D-Ribulose 5-phosphate. Reaction R01529 (CWM47_07665), as in step 4 of reaction sequence 1.
14. D-Ribulose 5-phosphate => D-Ribulose 1,5-bisphosphate. Reaction R01523. No gene is listed for this step.

Reaction sequence 7 (genes listed for only part of it):
1. D-Gluconic acid => 2-Dehydro-3-deoxy-D-gluconate. Reaction R01538. No gene is listed for this step.
2. 2-Dehydro-3-deoxy-D-gluconate => 2-Dehydro-3-deoxy-6-phospho-D-gluconate. ATP + 2-Dehydro-3-deoxy-D-gluconate <=> ADP + 2-Dehydro-3-deoxy-6-phospho-D-gluconate (R01541, EC 2.7.1.45). Catalysed by 2-dehydro-3-deoxygluconokinase: CWM47_06795, CWM47_30025.
3. 2-Dehydro-3-deoxy-6-phospho-D-gluconate <=> D-Glyceraldehyde 3-phosphate + Pyruvate (R05605, EC 4.1.2.14). Catalysed by 2-dehydro-3-deoxyphosphogluconate aldolase / (4S)-4-hydroxy-2-oxoglutarate aldolase: CWM47_06790, CWM47_22235.
4. D-Glyceraldehyde 3-phosphate <=> 3-Phospho-D-glyceroyl phosphate. Reaction R01061 (CWM47_13810, gap), as in step 6 of reaction sequence 2.
5. 3-Phospho-D-glyceroyl phosphate <=> 3-Phospho-D-glycerate. Reaction R01512 (pgk), as in step 7 of reaction sequence 2.

Reaction sequence 8:
1. Propanoyl-CoA => (S)-Methylmalonyl-CoA. ATP + Propanoyl-CoA + HCO3- <=> ADP + Orthophosphate + (S)-Methylmalonyl-CoA (R01859, EC 6.4.1.3). Catalysed by propionyl-CoA carboxylase beta subunit: CWM47_19680.
2. (S)-Methylmalonyl-CoA => (R)-Methylmalonyl-CoA. (R)-Methylmalonyl-CoA <=> (S)-Methylmalonyl-CoA (R02765, EC 5.1.99.1). Catalysed by methylmalonyl-CoA/ethylmalonyl-CoA epimerase: mce (CWM47_15945).
3. (R)-Methylmalonyl-CoA <=> Succinyl-CoA (R00833, EC 5.4.99.2). Catalysed by methylmalonyl-CoA mutase: CWM47_24690, CWM47_24695.

Reaction sequence 9 (genes listed for only part of it):
1. 3-Phospho-D-glycerate => 3-Phosphonooxypyruvate. 3-Phospho-D-glycerate + NAD+ <=> 3-Phosphonooxypyruvate + NADH + H+ (R01513, EC 1.1.1.95). Catalysed by D-3-phosphoglycerate dehydrogenase / 2-oxoglutarate reductase: CWM47_12530, CWM47_29960.
2. 3-Phosphonooxypyruvate => O-Phospho-L-serine. O-Phospho-L-serine + 2-Oxoglutarate <=> 3-Phosphonooxypyruvate + L-Glutamate (R04173, EC 2.6.1.52). Catalysed by phosphoserine aminotransferase: CWM47_07530, CWM47_29965.
3. O-Phospho-L-serine => L-Serine. Reaction R00582. No gene is listed for this step.

Further reactions:
* Acetyl-CoA => Malonyl-CoA. ATP + Acetyl-CoA + HCO3- <=> ADP + Orthophosphate + Malonyl-CoA (R00742, EC 6.4.1.2). Catalysed by acetyl-CoA carboxylase, biotin carboxylase subunit: accC (CWM47_29410); acetyl-CoA carboxylase carboxyl transferase subunit alpha: CWM47_00265; acetyl-CoA carboxylase carboxyl transferase subunit beta: CWM47_05300; acetyl-CoA carboxylase biotin carboxyl carrier protein: accB (CWM47_29415).
* 3-Hydroxypropionyl-CoA => Propenoyl-CoA. 3-Hydroxypropionyl-CoA <=> Propenoyl-CoA + H2O (R03045, EC 4.2.1.17). Catalysed by 3-hydroxyacyl-CoA dehydrogenase / enoyl-CoA hydratase / 3-hydroxybutyryl-CoA epimerase: CWM47_26760.
* Crotonoyl-CoA <=> (S)-3-Hydroxybutanoyl-CoA. (S)-3-Hydroxybutanoyl-CoA <=> Crotonoyl-CoA + H2O (R03026, EC 4.2.1.17). Catalysed by 3-hydroxyacyl-CoA dehydrogenase / enoyl-CoA hydratase / 3-hydroxybutyryl-CoA epimerase: CWM47_26760.
* (S)-3-Hydroxybutanoyl-CoA <=> Acetoacetyl-CoA. (S)-3-Hydroxybutanoyl-CoA + NAD+ <=> Acetoacetyl-CoA + NADH + H+ (R01975, EC 1.1.1.35). Catalysed by 3-hydroxyacyl-CoA dehydrogenase / enoyl-CoA hydratase / 3-hydroxybutyryl-CoA epimerase: CWM47_26760; 3-hydroxyacyl-CoA dehydrogenase: CWM47_05140.
* Acetoacetyl-CoA <=> Acetyl-CoA. 2 Acetyl-CoA <=> CoA + Acetoacetyl-CoA (R00238, EC 2.3.1.9). Catalysed by acetyl-CoA C-acetyltransferase: CWM47_00030, CWM47_26765.
* (2S)-Ethylmalonyl-CoA <=> (2R)-Ethylmalonyl-CoA (R09979, EC 5.1.99.1). Catalysed by methylmalonyl-CoA/ethylmalonyl-CoA epimerase: mce.
* Pyruvate => Oxaloacetate. ATP + Pyruvate + HCO3- <=> ADP + Orthophosphate + Oxaloacetate (R00344, EC 6.4.1.1). Catalysed by pyruvate carboxylase: CWM47_05020.
* Hydrogen peroxide => Oxygen. 2 Hydrogen peroxide <=> Oxygen + 2 H2O (R00009, EC 1.11.1.6). Catalysed by catalase: CWM47_21885, CWM47_30335.
* Glycine => L-Serine. 5,10-Methylenetetrahydrofolate + Glycine + H2O <=> Tetrahydrofolate + L-Serine (R00945, EC 2.1.2.1). Catalysed by glycine hydroxymethyltransferase: glyA (CWM47_26195).
* Hydroxypyruvate => D-Glycerate. D-Glycerate + NAD+ <=> Hydroxypyruvate + NADH + H+ (R01388, EC 1.1.1.29). Catalysed by glycerate dehydrogenase: CWM47_23740.
* Acetate <=> Acetyl phosphate. ATP + Acetate <=> ADP + Acetyl phosphate (R00315, EC 2.7.2.1). Catalysed by acetate kinase: CWM47_22005.
* Acetate => Acetyl-CoA. ATP + Acetate + CoA <=> AMP + Diphosphate + Acetyl-CoA (R00235, EC 6.2.1.1). Catalysed by acetyl-CoA synthetase: acs (CWM47_25875).
* 10-Formyltetrahydrofolate => 5,10-Methenyltetrahydrofolate. 5,10-Methenyltetrahydrofolate + H2O <=> 10-Formyltetrahydrofolate + H+ (R01655, EC 3.5.4.9). Catalysed by methylenetetrahydrofolate dehydrogenase (NADP+) / methenyltetrahydrofolate cyclohydrolase: CWM47_04050.
* 5,10-Methenyltetrahydrofolate => 5,10-Methylenetetrahydrofolate. 5,10-Methylenetetrahydrofolate + NADP+ <=> 5,10-Methenyltetrahydrofolate + NADPH (R01220, EC 1.5.1.5). Catalysed by methylenetetrahydrofolate dehydrogenase (NADP+) / methenyltetrahydrofolate cyclohydrolase: CWM47_04050.
* 5,10-Methylenetetrahydrofolate => 5-Methyltetrahydrofolate. 5-Methyltetrahydrofolate + NAD+ <=> 5,10-Methylenetetrahydrofolate + NADH + H+ (R07168, EC 1.5.1.54). Catalysed by methylenetetrahydrofolate reductase (NADH): metF (CWM47_30525).
* 3-Oxopropanoate => Acetyl-CoA. 3-Oxopropanoate + CoA + NAD+ <=> Acetyl-CoA + CO2 + NADH + H+ (R00705, EC 1.2.1.18, 1.2.1.27). Catalysed by malonate-semialdehyde dehydrogenase (acetylating) / methylmalonate-semialdehyde dehydrogenase: mmsA (CWM47_14420).
* 3-Oxopropanoate => Acetyl-CoA. 3-Oxopropanoate + CoA + NADP+ <=> Acetyl-CoA + CO2 + NADPH + H+ (R00706, EC 1.2.1.18). Catalysed by malonate-semialdehyde dehydrogenase (acetylating) / methylmalonate-semialdehyde dehydrogenase: mmsA.
* (S)-Malate <=> Pyruvate + CO2. (S)-Malate + NADP+ <=> Pyruvate + CO2 + NADPH + H+ (R00216, EC 1.1.1.40). Catalysed by malate dehydrogenase (oxaloacetate-decarboxylating)(NADP+): CWM47_25785.
* D-Ribose 5-phosphate <=> 5-Phospho-alpha-D-ribose 1-diphosphate. ATP + D-Ribose 5-phosphate <=> AMP + 5-Phospho-alpha-D-ribose 1-diphosphate (R01049, EC 2.7.6.1). Catalysed by ribose-phosphate pyrophosphokinase: CWM47_25730.
* 2-Oxoglutarate <=> L-Glutamate. L-Glutamate + NADP+ + H2O <=> 2-Oxoglutarate + Ammonia + NADPH + H+ (R00248, EC 1.4.1.3). Catalysed by glutamate dehydrogenase (NAD(P)+): CWM47_10780.
* (Z)-But-2-ene-1,2,3-tricarboxylate <=> (2S,3R)-3-Hydroxybutane-1,2,3-tricarboxylate. (2S,3R)-3-Hydroxybutane-1,2,3-tricarboxylate <=> (Z)-But-2-ene-1,2,3-tricarboxylate + H2O (R04425, EC 4.2.1.99). Catalysed by aconitate hydratase A / 2-methylisocitrate dehydratase: CWM47_14470.
* Pyruvate => Acetyl-CoA. Pyruvate + CoA + NAD+ <=> Acetyl-CoA + CO2 + NADH + H+ (R00209, EC 1.2.1.104). Catalysed by pyruvate dehydrogenase E1 component subunit alpha: pdhA (CWM47_29740); pyruvate dehydrogenase E1 component subunit beta: CWM47_11110; dihydrolipoyl dehydrogenase: lpdA; pyruvate dehydrogenase E2 component (dihydrolipoyllysine-residue acetyltransferase): CWM47_12070.
* (S)-3-Hydroxybutanoyl-CoA <=> Acetoacetyl-CoA. (S)-3-Hydroxybutanoyl-CoA + NADP+ <=> Acetoacetyl-CoA + NADPH + H+ (R01976, EC 1.1.1.157). Catalysed by 3-hydroxybutyryl-CoA dehydrogenase: CWM47_22225.
* D-Glyceraldehyde 3-phosphate => 3-Phospho-D-glycerate. D-Glyceraldehyde 3-phosphate + NADP+ + H2O <=> 3-Phospho-D-glycerate + NADPH + H+ (R01058, EC 1.2.1.9). Catalysed by glyceraldehyde-3-phosphate dehydrogenase (NADP+): CWM47_01685.
* 2-Oxoglutarate => Succinyl-CoA. 2-Oxoglutarate + CoA + NAD+ <=> Succinyl-CoA + CO2 + NADH + H+ (R08549, EC 1.2.1.105). Catalysed by 2-oxoglutarate dehydrogenase E1 component: CWM47_11805; dihydrolipoyl dehydrogenase: lpdA; 2-oxoglutarate dehydrogenase E2 component (dihydrolipoamide succinyltransferase): CWM47_07330, CWM47_11800.
* alpha-D-Glucose 6-phosphate <=> beta-D-Fructose 6-phosphate (R02740, EC 5.3.1.9). Catalysed by glucose-6-phosphate isomerase: CWM47_09005.
* L-Serine => Ammonia + Pyruvate. L-Serine <=> Pyruvate + Ammonia (R00220, EC 4.3.1.17, 4.3.1.19). Catalysed by L-serine dehydratase: CWM47_00420; threonine dehydratase: CWM47_27685.
* D-Gluconic acid => 6-Phospho-D-gluconate. ATP + D-Gluconic acid <=> ADP + 6-Phospho-D-gluconate (R01737, EC 2.7.1.12). Catalysed by gluconokinase: CWM47_09450.
* Formaldehyde => Formate. Formaldehyde + NAD+ + H2O <=> Formate + NADH + H+ (R00604, EC 1.2.1.46). Catalysed by glutathione-independent formaldehyde dehydrogenase: fdhA (CWM47_17080).
* Links beta-D-Glucose and D-Glucono-1,5-lactone. beta-D-Glucose + NAD+ <=> D-Glucono-1,5-lactone + NADH + H+ (R01520, EC 1.1.1.47). Catalysed by glucose 1-dehydrogenase: CWM47_08090.
* D-Glucono-1,5-lactone => D-Gluconic acid. D-Glucono-1,5-lactone + H2O <=> D-Gluconic acid (R01519, EC 3.1.1.17). Catalysed by gluconolactonase: CWM47_06570, CWM47_19585, CWM47_22160, CWM47_24985.
* Links beta-D-Glucose and D-Glucono-1,5-lactone. beta-D-Glucose + NADP+ <=> D-Glucono-1,5-lactone + NADPH + H+ (R01521, EC 1.1.1.47). Catalysed by glucose 1-dehydrogenase: CWM47_08090.

This pathway is Carbon metabolism - Spirosoma pollinicola.
KEGG pathway spir01200
Class: Pathway map

Carbon metabolism is the most basic aspect of life. This map presents an overall view of central carbon metabolism, where the number of carbons is shown for each compound denoted by a circle, excluding a cofactor (CoA, CoM, THF, or THMPT) that is replaced by an asterisk. The map contains carbon utilization pathways of glycolysis (map00010), pentose phosphate pathway (map00030), and citrate cycle (map00020), and six known carbon fixation pathways (map00710 and map00720) as well as some pathways of methane metabolism (map00680). The six carbon fixation pathways are: (1) reductive pentose phosphate cycle (Calvin cycle) in plants and cyanobacteria that perform oxygenic photosynthesis, (2) reductive citrate cycle in photosynthetic green sulfur bacteria and some chemolithoautotrophs, (3) 3-hydroxypropionate bi-cycle in photosynthetic green nonsulfur bacteria, two variants of 4-hydroxybutyrate pathways in Crenarchaeota called (4) hydroxypropionate-hydroxybutyrate cycle and (5) dicarboxylate-hydroxybutyrate cycle, and (6) reductive acetyl-CoA pathway in methanogenic bacteria.

Modules complete in this genome:
* Cysteine biosynthesis, serine => cysteine (M00021)
* Citrate cycle, first carbon oxidation, oxaloacetate => 2-oxoglutarate (M00010)
* Citrate cycle, second carbon oxidation, 2-oxoglutarate => oxaloacetate (M00011)
* Glycolysis, core module involving three-carbon compounds (M00002)
* Pentose phosphate pathway (Pentose phosphate cycle) (M00004)
* PRPP biosynthesis, ribose-5P => PRPP (M00005)
* Pentose phosphate pathway, oxidative phase, glucose-6P => ribulose-5P (M00006)
* Glycolysis (Embden-Meyerhof pathway), glucose => pyruvate (M00001)
* Pentose phosphate pathway, non-oxidative phase, fructose-6P => ribose-5P (M00007)
* Citrate cycle (TCA cycle, Krebs cycle) (M00009)
* Glycine cleavage system (M00621)
* Pyruvate oxidation, pyruvate => acetyl-CoA (M00307)
